Nostoc-punctiforme (paromita98/RECONSTRUCTION-OF-GENOME-SCALE-METABOLIC-MODEL): ARGSYN-SUCC-PWY
Organism: Nostoc punctiforme
5 reactions and 6 genes.

reaction | equation | compartment | EC | gene rule | PMID
hydrogen-carbonate:L-glutamine amido-ligase (ADP-forming, carbamate-phosphorylating) | H2O + 2 ATP + L-Glutamine + H2CO3 → Phosphate + 2 H+ + 2 ADP + L-Glutamate + Carbamoylphosphate | cytosol | 6.3.5.5, 2.7.2.9 | NC_010628_1_1420166_1419066 and NC_010628_1_7167618_7164376 | -
N2-succinyl-L-ornithine:2-oxoglutarate 5-aminotransferase | 2-Oxoglutarate + N2-Succinyl-L-ornithine ⇌ L-Glutamate + N-Succinyl-L-glutamate 5-semialdehyde | cytosol | 2.6.1.81 | NC_010628_1_2377474_2378652 or NC_010628_1_6144831_6143620 | -
L-Citrulline:L-aspartate ligase (AMP-forming) | ATP + Citrulline + L-Aspartate → PPi + 2 H+ + AMP + L-Argininosuccinate | cytosol | 6.3.4.5 | NC_010628_1_6865381_6864197 | -
2-(Nomega-L-arginino)succinate arginine-lyase (fumarate-forming) | L-Argininosuccinate ⇌ Fumarate + L-Arginine | cytosol | 4.3.2.1 | NC_010628_1_7203029_7204396 | -
rxn07456 | NH3 + 2 ATP + H2CO3 → Phosphate + 2 H+ + 2 ADP + Carbamoylphosphate | cytosol | 6.3.5.5, 2.7.2.9 | NC_010628_1_1420166_1419066 and NC_010628_1_7167618_7164376 | -

Genes: NC_010628_1_1420166_1419066, NC_010628_1_7167618_7164376, NC_010628_1_7203029_7204396, NC_010628_1_6865381_6864197, NC_010628_1_2377474_2378652, NC_010628_1_6144831_6143620